119602.564 (emmamglass/PATHGENN): Lysine biosynthesis
Organism: Streptococcus dysgalactiae subsp. equisimilis
7 reactions and 9 genes.
The model file names no subsystems; reactions are grouped by the subsystem or pathway that their identifiers have in BiGG, VMH, KEGG or MetaCyc, so a group may be only a fragment of its pathway.
The model names genes by KEGG entries, such as sda:GGS_0373. These are probably homologs, not this organism's own genes.

1. N-Succinyl-LL-2,6-diaminoheptanedioate amidohydrolase, EC 3.5.1.18
   N-Succinyl-L-2,6-diaminopimelate + H2O <-> Succinate + LL-2,6-Diaminopimelate  (cytosol)
   Genes: sda:GGS_0373 or seu:SEQ_0601 or stc:str1127

2. LL-2,6-Diaminoheptanedioate 2-epimerase, EC 5.1.1.7
   LL-2,6-Diaminopimelate <-> meso-2,6-Diaminopimelate  (cytosol)

3. Udp-N-Acetylmuramoyl-L-Alanyl-D-Glutamate:(L)-Meso-2,6-Diaminoheptanedioate Gamma-Ligase (Adp-Forming), EC 6.3.2.13
   meso-2,6-Diaminopimelate + ATP + UDP-N-acetylmuramoyl-L-alanyl-D-glutamate -> UDP-N-acetylmuramoyl-L-alanyl-D-gamma-glutamyl-meso-2-6-diaminopimelate + ADP + Phosphate + H+  (cytosol)

4. UDP-N-acetylmuramoyl-L-alanyl-D-glutamyl-meso-2,6-diaminopimeloyl-D-alanyl-D-alanine synthetase, EC 6.3.2.10, 6.3.2.15
   UDP-N-acetylmuramoyl-L-alanyl-D-gamma-glutamyl-meso-2-6-diaminopimelate + ATP + Ala-Ala <-> UDP-N-acetylmuramoyl-L-alanyl-D-glutamyl-6-carboxy-L-lysyl-D-alanyl- D-alanine + ADP + Phosphate + H+  (cytosol)
   Genes: slac:SKTS_14590 or halk:CUU95_12670 or sdg:SDE12394_07615

5. 2-Aminoadipic Aminotransferase, EC 2.6.1.39
   L-2-Aminoadipate + 2-Oxoglutarate <-> 2-Oxoadipate + L-Glutamate  (cytosol)
   Genes: mas:Mahau_2250 or psor:RSJ16_02955 or dml:Dmul_28110

6. N-Succinyl-L-2,6-Diaminoheptanedioate:2-Oxoglutarate Amino-Transferase, EC 2.6.1.17
   2-Oxoglutarate + N-Succinyl-L-2,6-diaminopimelate <-> N-Succinyl-L-2-amino-6-oxopimelate + L-Glutamate  (cytosol)

7. Succinyl-Coa:2,3,4,5-Tetrahydropyridine-2,6-Dicarboxylate N-Succinyltransferase, EC 2.3.1.117
   tetrahydrodipicolinate + H2O + Succinyl-CoA <-> N-Succinyl-L-2-amino-6-oxopimelate + CoA  (cytosol)

Genes: slac:SKTS_14590, halk:CUU95_12670, sdg:SDE12394_07615, sda:GGS_0373, seu:SEQ_0601, stc:str1127, mas:Mahau_2250, psor:RSJ16_02955, dml:Dmul_28110